Lysosome - Lacticaseibacillus rhamnosus ATCC 8530
KEGG pathway lra04142
Organism: Lacticaseibacillus rhamnosus ATCC 8530 (Prokaryotes > Bacteria > Bacilli > Lacticaseibacillus)
The steps and any description are KEGG's general ones. This genome's genes are matched to them by orthology.
Class: Cellular Processes > Transport and catabolism

## Genes
* uidA (LRHK_46): beta-glucuronidase [K01195; EC 3.2.1.31]
* LRHK_53: O-Glycosyl hydrolase 30 family protein [K01201; EC 3.2.1.45]
* LRHK_1850: alpha-L-fucosidase family protein [K01206; EC 3.2.1.51]
* LRHK_2859: alpha-L-fucosidase family protein [K01206; EC 3.2.1.51]
* LRHK_2854: asparaginase family protein [K01444; EC 3.5.1.26]
* LRHK_2661: conserved hypothetical protein [K24915]
* LRHK_2703: conserved hypothetical protein [K24915]
* LRHK_36: conserved hypothetical protein [K24915]
